# Oxidative phosphorylation - Staphylococcus aureus subsp. aureus ED98
KEGG pathway sad00190
Organism: Staphylococcus aureus subsp. aureus ED98 (Prokaryotes > Bacteria > Bacilli > Staphylococcus)
Derived from the reference map by orthology, which does not show that the pathway is active here.
Class: Metabolism > Energy metabolism

## Reactions
- Succinate + Quinone => Fumarate + Hydroquinone. Quinone + Succinate <=> Hydroquinone + Fumarate (R02164, EC 1.3.5.1). Catalysed by succinate dehydrogenase flavoprotein subunit: sdhA (SAAV_1116); succinate dehydrogenase iron-sulfur subunit: sdhB (SAAV_1117); succinate dehydrogenase cytochrome b subunit: sdhC (SAAV_1115).

## Other genes on the map
- SAAV_0899: putative NADH dehydrogenase [K03885; EC 1.6.5.9]
- SAAV_0902: NADH dehydrogenase, putative [K03885; EC 1.6.5.9]
- ctaB (SAAV_1082): protoheme IX farnesyltransferase [K02257; EC 2.5.1.141]
- ctaA (SAAV_1081): cytochrome oxidase assembly protein [K02259; EC 1.17.99.9]
- qoxD (SAAV_1022): quinol oxidase, subunit IV [K02829; EC 7.1.1.5]
- qoxC (SAAV_1023): quinol oxidase, subunit III [K02828; EC 7.1.1.5]
- qoxA (SAAV_1024): quinol oxidase, subunit I [K02827; EC 7.1.1.5]
- qoxB (SAAV_1025): quinol oxidase, subunit II [K02826; EC 7.1.1.5]
- cydA (SAAV_1051): cytochrome d ubiquinol oxidase, subunit I [K00425; EC 7.1.1.7]
- cydB (SAAV_1052): cytochrome d ubiquinol oxidase, subunit II [K00426; EC 7.1.1.7]
- atpA (SAAV_2160): F0F1 ATP synthase subunit alpha [K02111; EC 7.1.2.2, 7.2.2.1]
- atpD (SAAV_2158): F0F1 ATP synthase subunit beta [K02112; EC 7.1.2.2, 7.2.2.1]
- atpG (SAAV_2159): F0F1 ATP synthase subunit gamma [K02115]
- atpH (SAAV_2161): F0F1 ATP synthase subunit delta [K02113]
- atpC (SAAV_2157): F0F1 ATP synthase subunit epsilon [K02114]
- atpB (SAAV_2164): F0F1 ATP synthase subunit A [K02108]
- atpF (SAAV_2162): F0F1 ATP synthase subunit B [K02109]
- atpE (SAAV_2163): F0F1 ATP synthase subunit C [K02110]
- ppaC (SAAV_1986): putative manganese-dependent inorganic pyrophosphatase [K15986; EC 3.6.1.1]

## Compounds on the reference map, across all species
H2O; ATP; NAD+; NADH; Oxygen; ADP; Orthophosphate; Diphosphate; Succinate; H+; Fumarate; Triphosphate

## Modules complete in this genome
- Cytochrome aa3-600 menaquinol oxidase (M00416)
- F-type ATPase, prokaryotes and chloroplasts (M00157)
